KBase model GCF_002222635.1: Exchange and demand reactions
Organism: Pseudosulfitobacter pseudonitzschiae
74 reactions.

Boundary reactions, extracellular space, leaves the system: CO2; Gly-Gln; L-Alanine; Succinate; Vitamin B12r; Fumarate; Gly-Tyr; Butyrate; Gly-Phe; Amylotriose; Glycerol-3-phosphate; ala-L-asp-L; Gly-Cys; Thiamin; ala-L-glu-L; Thyminose; D-Alanine; L-Aspartate; Gly-Leu; L-Lysine; L-Isoleucine; Cytosine; Hg2+; gly-glu-L; met-L-ala-L; Maltose; gly-asn-L; Ala-His; Uracil; Acetoacetate; Xylose; Gly-Met; Taurine; Choline; L-Leucine; Cys-Gly; Spermidine; Maltohexaose; ala-L-Thr-L; D-Ribose; Ala-Gln; Cd2+; L-Valine; Cbl; L-alanylglycine; Ala-Leu; gly-pro-L; BIOT; L-Glutamate; L-Histidine; PPi; Putrescine; Pb; Citrate; gly-asp-L; Vitamin B12; Allantoin.

Boundary reactions, extracellular space, both ways: Mn2+; Co2+; Zn2+; Mg; Cl-; fe3; D-Glucose; NH3; Phosphate; Ca2+; K+; O2; H+; H2O; Cu2+; Sulfate.

Boundary reactions, cytosol, leaves the system: Biomass.